Valine, leucine, and isoleucine metabolism in an organism or community that the file does not name
Subsystem of GEM_coregenes_L_reuteri_in_MRS (Wannesvb/2025_GEMS_syncom_vagina), a genome-scale metabolic model of an organism or community that the file does not name. It holds 5 reactions and 1 gene.
The model file names no subsystems; reactions are grouped by the subsystem or pathway that their identifiers have in BiGG, VMH, KEGG or MetaCyc, so a group may be only a fragment of its pathway.

1. 2-aceto-2-hydroxybutanoate synthase, EC 2.2.1.6
   2-Oxobutanoate + H+ + Pyruvate -> (S)-2-Aceto-2-hydroxybutanoate + CO2  (cytosol)
   Genes: GCF_020785545_1_ASM2078554v1_protein_faa_WP_003669712_1

2. Ketol-acid reductoisomerase (2-Acetolactate), EC 1.1.1.86
   (S)-2-Aceto-2-hydroxybutanoate + H+ + NADPH <-> (R)-2,3-Dihydroxy-3-methylpentanoate + NADP+  (cytosol)

3. Dihydroxy-acid dehydratase (2,3-dihydroxy-3-methylpentanoate), EC 4.2.1.9
   (R)-2,3-Dihydroxy-3-methylpentanoate -> (S)-3-Methyl-2-oxopentanoate + H2O  (cytosol)

4. Acetolactate synthase, EC 2.2.1.6
   H+ + 2 Pyruvate -> (S)-2-Acetolactate + CO2  (cytosol)
   Genes: GCF_020785545_1_ASM2078554v1_protein_faa_WP_003669712_1

5. Valine transaminase, EC 2.6.1.42, 2.6.1.6
   2-Oxoglutarate + L-Valine <-> 3-Methyl-2-oxobutanoate + L-Glutamate  (cytosol)